L_vaginalis (behzadk/ParaGEM): genome-scale metabolic model of an organism or community that the file does not name
File L_vaginalis.xml in the GitHub repository behzadk/ParaGEM.

The model has 1043 reactions, 814 metabolites and 397 genes. Metabolites by compartment: cytosol 577, extracellular space 138, periplasm 99.
The model file names no subsystems; reactions are grouped by the subsystem or pathway that their identifiers have in BiGG, VMH, KEGG or MetaCyc, so a group may be only a fragment of its pathway.

Subsystems (reactions, genes):
- Exchange and demand reactions: 139, 0
- Cell Envelope Biosynthesis: 85, 29
- Transport: 75, 58
- Transport, Inner Membrane: 72, 22
- Cofactor and Prosthetic Group Biosynthesis: 72, 46
- Glycerophospholipid metabolism: 61, 6
- Nucleotide Salvage Pathway: 52, 32
- Alternate Carbon Metabolism: 42, 30
- Transport, extracellular: 36, 15
- Transport, Outer Membrane Porin: 31, 0
- Membrane Lipid Metabolism: 26, 10
- Inorganic Ion Transport and Metabolism: 22, 9
- Methionine Metabolism: 20, 11
- Purine and Pyrimidine Biosynthesis: 19, 18
- Glycolysis / Gluconeogenesis: 16, 21
- Reactions with no subsystem: 13, 9
- Threonine and Lysine Metabolism: 12, 14
- Folate Metabolism: 12, 7
- Lipids: 11, 2
- Arginine and proline metabolism: 10, 9
- Amino acids and related molecules: 9, 6
- Cysteine Metabolism: 9, 8
- Nucleotides and nucleic acids: 8, 6
- Alanine and Aspartate Metabolism: 8, 9
- Aromatic Compound degradation: 8, 1
- Cell wall: 8, 4
- Pyruvate metabolism: 7, 8
- Fatty acid synthesis: 7, 0
- Sterol Biosynthesis: 6, 3
- Pentose phosphate pathway: 6, 7
- Transport, Outer Membrane: 5, 0
- Butanoate metabolism: 5, 2
- Tyrosine, Tryptophan, and Phenylalanine Metabolism: 5, 3
- Vitamins and Cofactor Biosynthesis: 5, 2
- PHAs Metabolism: 4, 1
- Aromatic Compounds Degradation, Toluene Pathway: 4, 2
- Nucleotide Metabolism: 4, 3
- Murein Recycling: 4, 0
- Citric Acid Cycle: 4, 2
- Glycine and Serine Metabolism: 4, 3
- Oxidative Phosphorylation: 4, 5
- Carbohydrates and related molecules: 3, 4
- Nitrogen metabolism: 3, 1
- Membrane bioenergetics: 3, 4
- Fatty Acid Metabolism: 3, 0
- Putative Transporters: 3, 1
- Glutamate metabolism: 3, 3
- Glycine, serine, alanine, and threonine metabolism: 3, 2
- Valine, leucine, and isoleucine metabolism: 3, 0
- Murein Biosynthesis: 3, 2
- Anaplerotic Reactions: 3, 3
- Sulfur metabolism: 3, 0
- Valine, leucine and isoleucine degradation: 3, 0
- TCA cycle: 2, 1
- Methylglyoxal Metabolism: 2, 4
- ATP-driven transport: 2, 4
- Secondary transporters: 2, 0
- Purine metabolism: 2, 2
- Folate biosynthesis: 2, 0
- Fatty Acid Degradation: 2, 0
- Galactose metabolism: 2, 2
- Glyoxylate Metabolism: 2, 1
- Mannitol Metabolism: 2, 1
- Biomass and maintenance functions: 2, 3
- Respiration: 2, 3
- Ubiquinone and other terpenoid-quinone biosynthesis: 1, 0
- Benzoate degradation: 1, 1
- Aminosugars metabolism: 1, 0
- Pyruvate Met: 1, 1
- Nucleotides: 1, 1
- Purine metabolism (De novo): 1, 2
- Glycerolipid metabolism: 1, 1
- Redox Metabolism: 1, 1
- ARG transport: 1, 1
- Alternate Carbon and Nitrogen source, Amines and Polyamines Metabolism: 1, 1
- Pyrimidine metabolism: 1, 1
- Phenylacetyl-CoA pathway: 1, 0
- Fatty acid activation: 1, 0
- Phosphate and sulfur: 1, 0
- Teichoic acid biosynthesis: 1, 0
- Glycine, serine and threonine metabolism: 1, 0
- One carbon pool by folate: 1, 0
- Central Metabolism: 1, 0
- Starch and sucrose metabolism: 1, 1
- Nicotinate and nicotinamide metabolism: 1, 2
- Nitrite metabolism: 1, 1
- Phenylalanine metabolism: 1, 0
- Amino Acid Metabolism: 1, 0
- Histidine metabolism: 1, 1
- Vitamin B6 metabolism: 1, 1
- Fructose and mannose metabolism: 1, 2
- Cofactor Metabolism: 1, 0
- Glyoxylate and dicarboxylate metabolism: 1, 0
- Lipopolysaccharide biosynthesis: 1, 1
- Thiamine metabolism: 1, 0
- Tryptophan metabolism: 1, 2
- Aminosugar metabolism: 1, 1
- Coenzymes and prosthetic groups: 1, 0

Biomass reaction Biomass reaction: 0.0002165 10-Formyltetrahydrofolate + 0.498716 L-Alanine + 0.0002165 S-Adenosyl-L-methionine + 0.28717 L-Arginine + 0.234029 L-Asparagine + 0.234029 L-Aspartate + 52.5472 ATP + 0.00505328 Calcium + 0.00505328 Chloride + 0.00055921 Coenzyme A + 9.70851e-05 Co2+ + 0.129616 CTP + 0.000688333 Cu2+ + 0.0889105 L-Cysteine + 0.0254033 DATP + 0.0262295 DCTP + 0.0262295 DGTP + 0.0254033 DTTP + 0.0002165 Flavin adenine dinucleotide oxidized + 0.00651927 Fe2+ + 0.00758041 Fe3+ + 0.255489 L-Glutamine + 0.255489 L-Glutamate + 0.59478 Glycine + 0.000970851 Glycerol teichoic acid n45 unlinked unsubstituted + 0.000970851 Glycerol teichoic acid n45 unlinked D ala substituted + 0.000970851 Glycerol teichoic acid n45 unlinked glucose substituted + 0.208826 GTP + 47.1848 H2O + 0.0919765 L-Histidine + 0.28206 L-Isoleucine + 0.189503 Potassium + 0.437399 L-Leucine + 4.85426e-05 Lipoteichoic acid n24 linked glucose substituted + 4.85426e-05 Lipoteichoic acid n24 linked N acetyl D glucosamine + 4.85426e-05 Lipoteichoic acid n24 linked D alanine substituted + 4.85426e-05 Lipoteichoic acid n24 linked unsubstituted + 0.333158 L-Lysine + 0.149206 L-Methionine + 0.00842213 Magnesium + 0.0002165 5,10-Methylenetetrahydrofolate + 0.000670858 Mn2+ + 9.70851e-05 Menaquinol 8 + 0.00177763 Nicotinamide adenine dinucleotide + 0.00043397 Nicotinamide adenine dinucleotide phosphate + 0.00970851 Peptidoglycan subunit of Bacillus subtilis + 0.179865 L-Phenylalanine + 0.214611 L-Proline + 0.0002165 Pyridoxal 5'-phosphate + 0.0002165 Riboflavin + 0.209502 L-Serine + 0.00421155 Sulfate + 0.0002165 5,6,7,8-Tetrahydrofolate + 0.0002165 Thiamine diphosphate + 0.246292 L-Threonine + 0.0551861 L-Tryptophan + 0.133876 L-Tyrosine + 0.139904 UTP + 0.410827 L-Valine + 0.00033106 Zinc => 52.3774 ADP + 52.3774 H+ + 52.3732 Phosphate + 0.751345 Diphosphate